Valine, leucine and isoleucine degradation in Paenibacillus mucilaginosus K02
Subsystem of Path2Models BMID000000142452, a genome-scale metabolic model of Paenibacillus mucilaginosus K02. It holds 20 reactions and 18 genes.
The model assigns no subsystems; reactions are grouped by the KEGG pathway of their KEGG reaction, so a group may be only a fragment of its pathway. Arrows are two-way because the pipeline did not curate directions.

- acetoacetate + succinyl-CoA(5-) ⇌ acetoacetyl-CoA(4-) + succinate(2-) in the intracellular. succinyl-CoA:acetoacetate CoA-transferase (EC 2.8.3.5), encoded by B2K_14370 or B2K_14380.
- 2 H(+) + 3-methyl-2-oxobutanoate + Thiamine diphosphate ⇌ CO(2) + 2-Methyl-1-hydroxypropyl-TPP in the intracellular. R07599 (EC 1.2.4.4), encoded by B2K_14915 or B2K_14920.
- H(+) + [Dihydrolipoyllysine-residue (2-methylpropanoyl)transferase] S-(2-methylpropanoyl)dihydrolipoyllysine + Thiamine diphosphate ⇌ 2-Methyl-1-hydroxypropyl-TPP + Enzyme N6-(lipoyl)lysine in the intracellular. R07600 (EC 1.2.4.4), encoded by B2K_14915 or B2K_14920.
- H(+) + NADH(2-) + Enzyme N6-(lipoyl)lysine ⇌ dihydrolipoylprotein + NAD(+) in the intracellular. enzyme N6-(dihydrolipoyl)lysine:NAD+ oxidoreductase (EC 1.8.1.4), encoded by B2K_14910 or B2K_30290 or B2K_26275 or B2K_26280 or B2K_14915 or B2K_14920 or B2K_14925 or B2K_30295 or B2K_30300 or B2K_30305 or B2K_17915 or B2K_17920.
- dihydrolipoylprotein + 2-methylbutanoyl-CoA ⇌ CoA + [Dihydrolipoyllysine-residue (2-methylpropanoyl)transferase] S-(2-methylbutanoyl)dihydrolipoyllysine in the intracellular. (S)-2-methylbutanoyl-CoA:enzyme N6-(dihydrolipoyl)lysine S-(2-methylbutanoyl)transferase (EC 2.3.1.168), encoded by B2K_14925 or B2K_14910 or B2K_14915 or B2K_14920 or B2K_30290.
- H(+) + [Dihydrolipoyllysine-residue (2-methylpropanoyl)transferase] S-(2-methylbutanoyl)dihydrolipoyllysine + Thiamine diphosphate ⇌ 2-Methyl-1-hydroxybutyl-TPP + Enzyme N6-(lipoyl)lysine in the intracellular. R07604 (EC 1.2.4.4), encoded by B2K_14915 or B2K_14920 or B2K_14910 or B2K_14925 or B2K_30290.
- 2 H(+) + (S)-3-methyl-2-oxovalerate + Thiamine diphosphate ⇌ CO(2) + 2-Methyl-1-hydroxybutyl-TPP in the intracellular. R07603 (EC 1.2.4.4), encoded by B2K_14915 or B2K_14920 or B2K_14910 or B2K_14925 or B2K_30290.
- CoA + NAD(+) + (S)-methylmalonate semialdehyde ⇌ NADH(2-) + CO(2) + propionyl-CoA(4-) in the intracellular. (S)-Methylmalonate semialdehyde:NAD+ oxidoreductase (CoA-propanoylating) (EC 1.2.1.27), encoded by B2K_29185.
- 2 H(+) + 4-methyl-2-oxopentanoate + Thiamine diphosphate ⇌ CO(2) + 3-Methyl-1-hydroxybutyl-TPP in the intracellular. R07601 (EC 1.2.4.4), encoded by B2K_14915 or B2K_14920.
- H(+) + [Dihydrolipoyllysine-residue (2-methylpropanoyl)transferase] S-(3-methylbutanoyl)dihydrolipoyllysine + Thiamine diphosphate ⇌ 3-Methyl-1-hydroxybutyl-TPP + Enzyme N6-(lipoyl)lysine in the intracellular. R07602 (EC 1.2.4.4), encoded by B2K_14915 or B2K_14920.
- H2O + (3R)-beta-leucine zwitterion + NAD(+) ⇌ H(+) + NADH(2-) + NH4(+) + 3-oxo-4-methylpentanoate in the intracellular. (3R)-beta-leucine:NAD+ oxidoreductase(deaminating) (EC 1.4.1.9), encoded by B2K_25965.
- H(+) + NADH(2-) + NH4(+) + 4-methyl-2-oxopentanoate ⇌ L-leucine zwitterion + H2O + NAD(+) in the intracellular. L-leucine:NAD+ oxidoreductase (deaminating) (EC 1.4.1.9), encoded by B2K_25965 or B2K_13960.
- 4-methyl-2-oxopentanoate + L-glutamate ⇌ L-leucine zwitterion + 2-oxoglutarate in the intracellular. L-Leucine:2-oxoglutarate aminotransferase (EC 2.6.1.42, 2.6.1.6, 2.6.1.67), encoded by B2K_13960 or B2K_25965.
- 3-methyl-2-oxobutanoate + L-glutamate ⇌ L-valine zwitterion + 2-oxoglutarate in the intracellular. L-Valine:2-oxoglutarate aminotransferase (EC 2.6.1.42, 2.6.1.6), encoded by B2K_13960 or B2K_25965.
- 2-oxoglutarate + L-isoleucine zwitterion ⇌ (S)-3-methyl-2-oxovalerate + L-glutamate in the intracellular. L-Isoleucine:2-oxoglutarate aminotransferase (EC 2.6.1.42, 2.6.1.67), encoded by B2K_13960 or B2K_25965.
- H2O + L-isoleucine zwitterion + dioxygen ⇌ NH4(+) + hydrogen peroxide + (S)-3-methyl-2-oxovalerate in the intracellular. L-Isoleucine:oxygen oxidoreductase (deaminating) (EC 1.4.3.2), encoded by B2K_13960.
- H(+) + NADH(2-) + NH4(+) + 3-methyl-2-oxobutanoate ⇌ L-valine zwitterion + H2O + NAD(+) in the intracellular. L-Valine:NAD+ oxidoreductase(deaminating) (EC 1.4.1.23, 1.4.1.9), encoded by B2K_25965 or B2K_13960.
- 2-oxoglutarate + (S)-3-aminoisobutyric acid zwitterion ⇌ L-glutamate + (S)-methylmalonate semialdehyde in the intracellular. L-3-amino-isobutanoate:2-oxoglutarate aminotransferase (EC 2.6.1.22), encoded by B2K_35275.
- dihydrolipoylprotein + isobutyryl-CoA ⇌ CoA + [Dihydrolipoyllysine-residue (2-methylpropanoyl)transferase] S-(2-methylpropanoyl)dihydrolipoyllysine in the intracellular. 2-methylpropanoyl-CoA:enzyme N6-(dihydrolipoyl)lysine S-(2-methylpropanoyl)transferase (EC 2.3.1.168), encoded by B2K_14925.
- dihydrolipoylprotein + isovaleryl-CoA ⇌ CoA + [Dihydrolipoyllysine-residue (2-methylpropanoyl)transferase] S-(3-methylbutanoyl)dihydrolipoyllysine in the intracellular. 3-methylbutanoyl-CoA:enzyme N6-(dihydrolipoyl)lysine S-(3-methylbutanoyl)transferase (EC 2.3.1.168), encoded by B2K_14925.

Genes: B2K_14910, B2K_30290, B2K_26275, B2K_26280, B2K_14915, B2K_14920, B2K_14925, B2K_30295, B2K_30300, B2K_30305, B2K_17915, B2K_17920, B2K_14370, B2K_14380, B2K_25965, B2K_13960, B2K_29185, B2K_35275